Thiamine metabolism - Neisseria meningitidis M01-240149 (serogroup B)
KEGG pathway nmm00730
Organism: Neisseria meningitidis M01-240149 (serogroup B) (Prokaryotes > Bacteria > Betaproteobacteria > Neisseria)
Projected from a reference pathway through KEGG orthologs, so not all of it need apply to this organism.
Class: Metabolism > Metabolism of cofactors and vitamins

## Thiamine biosynthesis, prokaryotes, AIR (+ DXP/glycine) => TMP/TPP (module M00895, partly present)
1) Sulfur-carrier protein => Adenylyl-[sulfur-carrier protein]. Reaction R07459. No gene is listed for this step.
2) Adenylyl-[sulfur-carrier protein] => Thiocarboxy-[sulfur-carrier protein]. Reaction R07461. No gene is listed for this step.
3) New starting compound: Glycine => Iminoglycine. Glycine + Oxygen <=> Iminoglycine + Hydrogen peroxide (R07463, EC 1.4.3.19). Catalysed by glycine oxidase: NMBM01240149_0113.
4) 1-Deoxy-D-xylulose 5-phosphate + Iminoglycine + Thiocarboxy-[sulfur-carrier protein] => 2-[(2R,5Z)-2-Carboxy-4-methylthiazol-5(2H)-ylidene]ethyl phosphate. 1-Deoxy-D-xylulose 5-phosphate + Iminoglycine + Thiocarboxy-[sulfur-carrier protein] <=> 2-[(2R,5Z)-2-Carboxy-4-methylthiazol-5(2H)-ylidene]ethyl phosphate + Sulfur-carrier protein + 2 H2O (R10247, EC 2.8.1.10). Catalysed by thiazole synthase: NMBM01240149_0110.
5) 2-[(2R,5Z)-2-Carboxy-4-methylthiazol-5(2H)-ylidene]ethyl phosphate => 2-(2-Carboxy-4-methylthiazol-5-yl)ethyl phosphate. Reaction R09977. No gene is listed for this step.
6) New starting compound: Aminoimidazole ribotide => 4-Amino-2-methyl-5-(phosphooxymethyl)pyrimidine. Aminoimidazole ribotide + S-Adenosyl-L-methionine <=> 4-Amino-2-methyl-5-(phosphooxymethyl)pyrimidine + 5'-Deoxyadenosine + L-Methionine + Formate + CO (R03472, EC 4.1.99.17). Catalysed by phosphomethylpyrimidine synthase: thiC (NMBM01240149_0142).
7) 4-Amino-2-methyl-5-(phosphooxymethyl)pyrimidine => 4-Amino-5-hydroxymethyl-2-methylpyrimidine diphosphate. ATP + 4-Amino-2-methyl-5-(phosphooxymethyl)pyrimidine <=> ADP + 4-Amino-5-hydroxymethyl-2-methylpyrimidine diphosphate (R04509, EC 2.7.4.7). Catalysed by hydroxymethylpyrimidine/phosphomethylpyrimidine kinase: NMBM01240149_0561.
8) 4-Amino-5-hydroxymethyl-2-methylpyrimidine diphosphate + 2-(2-Carboxy-4-methylthiazol-5-yl)ethyl phosphate => Thiamin monophosphate. 4-Amino-5-hydroxymethyl-2-methylpyrimidine diphosphate + 2-(2-Carboxy-4-methylthiazol-5-yl)ethyl phosphate <=> Thiamin monophosphate + Diphosphate + CO2 (R10712, EC 2.5.1.3). Catalysed by thiamine-phosphate pyrophosphorylase: NMBM01240149_0112.
9) Thiamin monophosphate => Thiamin diphosphate. ATP + Thiamin monophosphate <=> ADP + Thiamin diphosphate (R00617, EC 2.7.4.16). Catalysed by thiamine-monophosphate kinase: thiL (NMBM01240149_1702).

## Thiamine salvage pathway, HMP/HET => TMP (module M00899, partly present)
1) 5-(2-Hydroxyethyl)-4-methylthiazole => 4-Methyl-5-(2-phosphooxyethyl)thiazole. Reaction R04448. No gene is listed for this step.
2) New starting compound: 4-Amino-5-hydroxymethyl-2-methylpyrimidine => 4-Amino-2-methyl-5-(phosphooxymethyl)pyrimidine. ATP + 4-Amino-5-hydroxymethyl-2-methylpyrimidine <=> ADP + 4-Amino-2-methyl-5-(phosphooxymethyl)pyrimidine (R03471, EC 2.7.1.49). Catalysed by hydroxymethylpyrimidine/phosphomethylpyrimidine kinase: NMBM01240149_0561.
3) 4-Amino-2-methyl-5-(phosphooxymethyl)pyrimidine => 4-Amino-5-hydroxymethyl-2-methylpyrimidine diphosphate. Reaction R04509 (NMBM01240149_0561), as in step 7 of module M00895.
4) 4-Amino-5-hydroxymethyl-2-methylpyrimidine diphosphate + 4-Methyl-5-(2-phosphooxyethyl)thiazole => Thiamin monophosphate. 4-Amino-5-hydroxymethyl-2-methylpyrimidine diphosphate + 4-Methyl-5-(2-phosphooxyethyl)thiazole <=> Diphosphate + Thiamin monophosphate (R03223, EC 2.5.1.3). Catalysed by thiamine-phosphate pyrophosphorylase: NMBM01240149_0112.

## Further reactions
  Thiamin monophosphate => Thiamine. Thiamin monophosphate + H2O <=> Thiamine + Orthophosphate (R02135, EC 3.1.3.100). Catalysed by ribosome biogenesis GTPase / thiamine phosphate phosphatase: rsgA (NMBM01240149_1824).
  Thiamin diphosphate => Thiamin monophosphate. Thiamin diphosphate + H2O <=> Thiamin monophosphate + Orthophosphate (R00615, EC 3.6.1.-). Catalysed by ribosome biogenesis GTPase / thiamine phosphate phosphatase: rsgA.
  Thiamin diphosphate => Thiamin triphosphate. Thiamin diphosphate + ADP <=> Thiamin triphosphate + AMP (R11319, EC 2.7.4.3). Catalysed by adenylate kinase: NMBM01240149_1269.
  D-Glyceraldehyde 3-phosphate + Pyruvate => 1-Deoxy-D-xylulose 5-phosphate. Pyruvate + D-Glyceraldehyde 3-phosphate <=> 1-Deoxy-D-xylulose 5-phosphate + CO2 (R05636, EC 2.2.1.7). Catalysed by 1-deoxy-D-xylulose-5-phosphate synthase: dxs (NMBM01240149_0322).
  [Enzyme]-cysteine + L-Cysteine => [Enzyme]-S-sulfanylcysteine. [Enzyme]-cysteine + L-Cysteine <=> [Enzyme]-S-sulfanylcysteine + L-Alanine (R07460, EC 2.8.1.7). Catalysed by cysteine desulfurase: iscS (NMBM01240149_0776).
